A KEGG organism pathway
Organism: Georgenia yuyongxinii (Prokaryotes > Bacteria > Actinomycetota > Georgenia)
Genes are placed on KEGG's reference pathway by orthology. The organism may not use every step.

## Reaction sequence 1
1. alpha-D-Glucose => alpha-D-Glucose 6-phosphate. ATP + alpha-D-Glucose <=> ADP + alpha-D-Glucose 6-phosphate (R01786, EC 2.7.1.2). Catalysed by glucokinase: FE374_08410. Alternatively: Polyphosphate + alpha-D-Glucose <=> Polyphosphate + alpha-D-Glucose 6-phosphate (R02189, EC 2.7.1.63). Catalysed by polyphosphate glucokinase: FE374_09540, FE374_15680.
2. alpha-D-Glucose 6-phosphate <=> D-Fructose 6-phosphate (R13199, EC 5.3.1.9). Catalysed by glucose-6-phosphate isomerase: FE374_07750.
3. D-Fructose 6-phosphate => D-Fructose 1,6-bisphosphate. ATP + D-Fructose 6-phosphate <=> ADP + D-Fructose 1,6-bisphosphate (R00756, EC 2.7.1.11). Catalysed by ATP-dependent phosphofructokinase / diphosphate-dependent phosphofructokinase: FE374_02295.
4. D-Fructose 1,6-bisphosphate <=> Glycerone phosphate + D-Glyceraldehyde 3-phosphate (R01068, EC 4.1.2.13). Catalysed by fructose-bisphosphate aldolase, class II: fbaA (FE374_17235).
5. Glycerone phosphate <=> D-Glyceraldehyde 3-phosphate. D-Glyceraldehyde 3-phosphate <=> Glycerone phosphate (R01015, EC 5.3.1.1). Catalysed by triosephosphate isomerase (TIM): FE374_07725.
6. D-Glyceraldehyde 3-phosphate <=> 3-Phospho-D-glyceroyl phosphate. D-Glyceraldehyde 3-phosphate + Orthophosphate + NAD+ <=> 3-Phospho-D-glyceroyl phosphate + NADH + H+ (R01061, EC 1.2.1.12). Catalysed by glyceraldehyde 3-phosphate dehydrogenase (phosphorylating): gap (FE374_07715), gap (FE374_13060).
7. 3-Phospho-D-glyceroyl phosphate <=> 3-Phospho-D-glycerate. ATP + 3-Phospho-D-glycerate <=> ADP + 3-Phospho-D-glyceroyl phosphate (R01512, EC 2.7.2.3). Catalysed by phosphoglycerate kinase: FE374_07720.
8. 3-Phospho-D-glycerate <=> 2-Phospho-D-glycerate. 2-Phospho-D-glycerate <=> 3-Phospho-D-glycerate (R01518, EC 5.4.2.11). Catalysed by 2,3-bisphosphoglycerate-dependent phosphoglycerate mutase: FE374_02200.
9. 2-Phospho-D-glycerate <=> Phosphoenolpyruvate. 2-Phospho-D-glycerate <=> Phosphoenolpyruvate + H2O (R00658, EC 4.2.1.11). Catalysed by enolase 1/2/3: FE374_04175.
10. Phosphoenolpyruvate => Pyruvate. ATP + Pyruvate <=> ADP + Phosphoenolpyruvate (R00200, EC 2.7.1.40). Catalysed by pyruvate kinase: pyk (FE374_07510).

## Reaction sequence 2
1. Acetyl-CoA + Oxaloacetate <=> Citrate. Citrate + CoA <=> Acetyl-CoA + H2O + Oxaloacetate (R00351, EC 2.3.3.1). Catalysed by citrate synthase: FE374_01930, FE374_03010, FE374_04655, FE374_16605.
2. Citrate => Isocitrate. Citrate <=> cis-Aconitate + H2O (R01325, EC 4.2.1.3). Catalysed by aconitate hydratase: acnA (FE374_08590), acnA (FE374_13065), FE374_15075. Then: Isocitrate <=> cis-Aconitate + H2O (R01900, EC 4.2.1.3). Catalysed by aconitate hydratase: acnA, FE374_15075. Alternatively: Citrate <=> Isocitrate (R01324, EC 4.2.1.3). Catalysed by aconitate hydratase: acnA, FE374_15075.
3. Isocitrate => 2-Oxoglutarate. Isocitrate + NADP+ <=> Oxalosuccinate + NADPH + H+ (R01899, EC 1.1.1.42). Catalysed by isocitrate dehydrogenase: FE374_15230. Then: Oxalosuccinate <=> 2-Oxoglutarate + CO2 (R00268, EC 1.1.1.42). Catalysed by isocitrate dehydrogenase: FE374_15230. Alternatively: Isocitrate + NADP+ <=> 2-Oxoglutarate + CO2 + NADPH + H+ (R00267, EC 1.1.1.42). Catalysed by isocitrate dehydrogenase: FE374_15230.
4. 2-Oxoglutarate + Enzyme N6-(lipoyl)lysine => [Dihydrolipoyllysine-residue succinyltransferase] S-succinyldihydrolipoyllysine. 2-Oxoglutarate + Thiamin diphosphate <=> 3-Carboxy-1-hydroxypropyl-ThPP + CO2 (R00621, EC 1.2.4.2). Catalysed by multifunctional 2-oxoglutarate metabolism enzyme: FE374_13555. Then: 3-Carboxy-1-hydroxypropyl-ThPP + Enzyme N6-(lipoyl)lysine <=> [Dihydrolipoyllysine-residue succinyltransferase] S-succinyldihydrolipoyllysine + Thiamin diphosphate (R03316, EC 1.2.4.2). Catalysed by multifunctional 2-oxoglutarate metabolism enzyme: FE374_13555. Alternatively: 2-Oxoglutarate + Enzyme N6-(lipoyl)lysine <=> [Dihydrolipoyllysine-residue succinyltransferase] S-succinyldihydrolipoyllysine + CO2 (R01700, EC 1.2.4.2). Catalysed by multifunctional 2-oxoglutarate metabolism enzyme: FE374_13555.
5. [Dihydrolipoyllysine-residue succinyltransferase] S-succinyldihydrolipoyllysine => Succinyl-CoA + Enzyme N6-(dihydrolipoyl)lysine. Succinyl-CoA + Enzyme N6-(dihydrolipoyl)lysine <=> CoA + [Dihydrolipoyllysine-residue succinyltransferase] S-succinyldihydrolipoyllysine (R02570, EC 2.3.1.61). Catalysed by multifunctional 2-oxoglutarate metabolism enzyme: FE374_13555.
6. Enzyme N6-(dihydrolipoyl)lysine => Enzyme N6-(lipoyl)lysine. Enzyme N6-(dihydrolipoyl)lysine + NAD+ <=> Enzyme N6-(lipoyl)lysine + NADH + H+ (R07618, EC 1.8.1.4). Catalysed by dihydrolipoyl dehydrogenase: lpdA (FE374_09640), lpdA (FE374_10555).
7. Succinyl-CoA <=> Succinate. ATP + Succinate + CoA <=> ADP + Orthophosphate + Succinyl-CoA (R00405, EC 6.2.1.5). Catalysed by succinyl-CoA synthetase alpha subunit: sucD (FE374_15305); succinyl-CoA synthetase beta subunit: sucC (FE374_15310).
8. Succinate <=> Fumarate. Quinone + Succinate <=> Hydroquinone + Fumarate (R02164, EC 1.3.5.1). Catalysed by succinate dehydrogenase flavoprotein subunit: FE374_15525; succinate dehydrogenase iron-sulfur subunit: FE374_15520; succinate dehydrogenase cytochrome b subunit: FE374_15530.
9. Fumarate <=> (S)-Malate. (S)-Malate <=> Fumarate + H2O (R01082, EC 4.2.1.2). Catalysed by fumarate hydratase, class II: FE374_15420.
10. (S)-Malate <=> Oxaloacetate. (S)-Malate + NAD+ <=> Oxaloacetate + NADH + H+ (R00342, EC 1.1.1.37). Catalysed by malate dehydrogenase: FE374_15225.

## Reaction sequence 3
1. D-Fructose 6-phosphate + D-Glyceraldehyde 3-phosphate <=> D-Erythrose 4-phosphate + D-Xylulose 5-phosphate (R01067, EC 2.2.1.1). Catalysed by transketolase: FE374_07760, FE374_14285, tkt (FE374_16995).
2. D-Erythrose 4-phosphate + D-Fructose 6-phosphate <=> Sedoheptulose 7-phosphate + D-Glyceraldehyde 3-phosphate. Sedoheptulose 7-phosphate + D-Glyceraldehyde 3-phosphate <=> D-Erythrose 4-phosphate + D-Fructose 6-phosphate (R08575, EC 2.2.1.2). Catalysed by transaldolase: tal (FE374_07755).
3. Sedoheptulose 7-phosphate + D-Glyceraldehyde 3-phosphate <=> D-Ribose 5-phosphate + D-Xylulose 5-phosphate (R01641, EC 2.2.1.1). Catalysed by transketolase: FE374_07760, FE374_14285, tkt.
4. D-Xylulose 5-phosphate <=> D-Ribulose 5-phosphate. D-Ribulose 5-phosphate <=> D-Xylulose 5-phosphate (R01529, EC 5.1.3.1). Catalysed by ribulose-phosphate 3-epimerase: rpe (FE374_09885).
5. D-Ribulose 5-phosphate <=> D-Ribose 5-phosphate. D-Ribose 5-phosphate <=> D-Ribulose 5-phosphate (R01056, EC 5.3.1.6). Catalysed by ribose 5-phosphate isomerase B: FE374_05730.

## Reaction sequence 4 (genes listed for only part of it)
1. Oxaloacetate + Propanoyl-CoA <=> 2-Methylcitrate. Reaction R00931. No gene is listed for this step.
2. 2-Methylcitrate => 2-Methyl-trans-aconitate. Reaction R11263. No gene is listed for this step.
3. 2-Methyl-trans-aconitate => (Z)-But-2-ene-1,2,3-tricarboxylate. Reaction R11264. No gene is listed for this step.
Alternative to steps 2-3: 2-Methylcitrate => (Z)-But-2-ene-1,2,3-tricarboxylate. 2-Methylcitrate <=> (Z)-But-2-ene-1,2,3-tricarboxylate + H2O (R04424, EC 4.2.1.79). Catalysed by 2-methylcitrate dehydratase: FE374_16615.
4. (Z)-But-2-ene-1,2,3-tricarboxylate <=> (2S,3R)-3-Hydroxybutane-1,2,3-tricarboxylate. (2S,3R)-3-Hydroxybutane-1,2,3-tricarboxylate <=> (Z)-But-2-ene-1,2,3-tricarboxylate + H2O (R04425, EC 4.2.1.99). Catalysed by aconitate hydratase A / 2-methylisocitrate dehydratase: acnA.
5. (2S,3R)-3-Hydroxybutane-1,2,3-tricarboxylate <=> Succinate. (2S,3R)-3-Hydroxybutane-1,2,3-tricarboxylate <=> Pyruvate + Succinate (R00409, EC 4.1.3.30). Catalysed by isocitrate/methylisocitrate lyase: aceA (FE374_13925); methylisocitrate lyase: prpB (FE374_01925), prpB (FE374_16610).
6. Succinate <=> Fumarate. Reaction R02164 (FE374_15525, FE374_15520, FE374_15530), as in step 8 of reaction sequence 2.
7. Fumarate <=> (S)-Malate. Reaction R01082 (FE374_15420), as in step 9 of reaction sequence 2.
8. (S)-Malate <=> Oxaloacetate. Reaction R00342 (FE374_15225), as in step 10 of reaction sequence 2.

## Reaction sequence 5
1. Acetyl-CoA + Oxaloacetate <=> Citrate. Reaction R00351 (FE374_01930, FE374_03010, FE374_04655, FE374_16605), as in step 1 of reaction sequence 2.
2. Citrate => cis-Aconitate. Reaction R01325 (acnA, FE374_15075), as in step 2 of reaction sequence 2.
3. cis-Aconitate => Isocitrate. Reaction R01900 (acnA, FE374_15075), as in step 2 of reaction sequence 2.
4. Isocitrate => Glyoxylate. Isocitrate <=> Succinate + Glyoxylate (R00479, EC 4.1.3.1). Catalysed by isocitrate/methylisocitrate lyase: aceA.
5. Acetyl-CoA + Glyoxylate <=> (S)-Malate. (S)-Malate + CoA <=> Acetyl-CoA + H2O + Glyoxylate (R00472, EC 2.3.3.9). Catalysed by malate synthase: FE374_03640, aceB (FE374_12715), aceB (FE374_13920).
6. (S)-Malate <=> Oxaloacetate. Reaction R00342 (FE374_15225), as in step 10 of reaction sequence 2.

## Reaction sequence 6
1. Glycine + Lipoylprotein <=> [Protein]-S8-aminomethyldihydrolipoyllysine + CO2 (R03425, EC 1.4.4.2). Catalysed by glycine cleavage system P protein (glycine dehydrogenase): gcvP (FE374_08475).
2. [Protein]-S8-aminomethyldihydrolipoyllysine + Tetrahydrofolate <=> Dihydrolipoylprotein + 5,10-Methylenetetrahydrofolate + Ammonia (R04125, EC 2.1.2.10). Catalysed by glycine cleavage system T protein (aminomethyltransferase): gcvT (FE374_06420).
3. Dihydrolipoylprotein => Lipoylprotein. Dihydrolipoylprotein + NAD+ <=> Lipoylprotein + NADH + H+ (R03815, EC 1.8.1.4). Catalysed by dihydrolipoyl dehydrogenase: lpdA.
4. From the substrate of step 2: Glycine + Tetrahydrofolate => Ammonia + 5,10-Methylenetetrahydrofolate. Glycine + Tetrahydrofolate + NAD+ <=> 5,10-Methylenetetrahydrofolate + Ammonia + CO2 + NADH + H+ (R01221, EC 1.4.1.27). Catalysed by glycine cleavage system P protein (glycine dehydrogenase): gcvP; dihydrolipoyl dehydrogenase: lpdA; glycine cleavage system T protein (aminomethyltransferase): gcvT; glycine cleavage system H protein: gcvH (FE374_08470).

## Reaction sequence 7
1. 3-Phospho-D-glycerate => 3-Phosphonooxypyruvate. 3-Phospho-D-glycerate + NAD+ <=> 3-Phosphonooxypyruvate + NADH + H+ (R01513, EC 1.1.1.95). Catalysed by D-3-phosphoglycerate dehydrogenase / 2-oxoglutarate reductase: serA (FE374_06500), FE374_10280.
2. 3-Phosphonooxypyruvate => O-Phospho-L-serine. O-Phospho-L-serine + 2-Oxoglutarate <=> 3-Phosphonooxypyruvate + L-Glutamate (R04173, EC 2.6.1.52). Catalysed by phosphoserine aminotransferase: FE374_03000.
3. O-Phospho-L-serine => L-Serine. O-Phospho-L-serine + H2O <=> L-Serine + Orthophosphate (R00582, EC 3.1.3.3). Catalysed by phosphoserine phosphatase: serB (FE374_07135).

## Reaction sequence 8
1. L-Serine => O-Acetyl-L-serine. L-Serine + Acetyl-CoA <=> O-Acetyl-L-serine + CoA (R00586, EC 2.3.1.30). Catalysed by serine O-acetyltransferase: cysE (FE374_05765).
2. O-Acetyl-L-serine + Hydrogen sulfide => L-Cysteine. O-Acetyl-L-serine + Hydrogen sulfide <=> L-Cysteine + Acetate (R00897, EC 2.5.1.47). Catalysed by cysteine synthase: cysK (FE374_05770).

## Reaction sequence 9
1. Acetyl-CoA <=> Acetyl phosphate. Acetyl-CoA + Orthophosphate <=> CoA + Acetyl phosphate (R00230, EC 2.3.1.8). Catalysed by phosphate acetyltransferase: FE374_15410.
2. Acetyl phosphate <=> Acetate. ATP + Acetate <=> ADP + Acetyl phosphate (R00315, EC 2.7.2.1). Catalysed by acetate kinase: FE374_15415.

## Reaction sequence 10 (genes listed for only part of it)
1. beta-D-Glucose 6-phosphate => D-Glucono-1,5-lactone 6-phosphate. beta-D-Glucose 6-phosphate + NADP+ <=> D-Glucono-1,5-lactone 6-phosphate + NADPH + H+ (R02736, EC 1.1.1.363, 1.1.1.49). Catalysed by glucose-6-phosphate 1-dehydrogenase: FE374_07745, FE374_10260, FE374_12880. Alternatively: beta-D-Glucose 6-phosphate + NAD+ <=> D-Glucono-1,5-lactone 6-phosphate + NADH + H+ (R10907, EC 1.1.1.363). Catalysed by glucose-6-phosphate 1-dehydrogenase: FE374_07745, FE374_10260, FE374_12880.
2. D-Glucono-1,5-lactone 6-phosphate => 6-Phospho-D-gluconate. Reaction R02035. No gene is listed for this step.
3. 6-Phospho-D-gluconate => D-Ribulose 5-phosphate. 6-Phospho-D-gluconate + NADP+ <=> D-Ribulose 5-phosphate + CO2 + NADPH + H+ (R01528, EC 1.1.1.44). Catalysed by 6-phosphogluconate dehydrogenase: gnd (FE374_00015), gndA (FE374_17130). Alternatively: 6-Phospho-D-gluconate + NAD+ <=> D-Ribulose 5-phosphate + CO2 + NADH + H+ (R10221, EC 1.1.1.343). Catalysed by 6-phosphogluconate dehydrogenase: gnd, gndA.
4. D-Ribulose 5-phosphate <=> D-Xylulose 5-phosphate. Reaction R01529 (rpe), as in step 4 of reaction sequence 3.
5. From the product of step 3: D-Ribulose 5-phosphate <=> D-Ribose 5-phosphate. Reaction R01056 (FE374_05730), as in step 5 of reaction sequence 3.
6. D-Ribose 5-phosphate + D-Xylulose 5-phosphate <=> Sedoheptulose 7-phosphate + D-Glyceraldehyde 3-phosphate. Reaction R01641 (FE374_07760, FE374_14285, tkt), as in step 3 of reaction sequence 3.
7. Sedoheptulose 7-phosphate + D-Glyceraldehyde 3-phosphate <=> D-Erythrose 4-phosphate + D-Fructose 6-phosphate. Reaction R08575 (tal), as in step 2 of reaction sequence 3.
8. D-Erythrose 4-phosphate + D-Xylulose 5-phosphate <=> D-Fructose 6-phosphate + D-Glyceraldehyde 3-phosphate. Reaction R01067 (FE374_07760, FE374_14285, tkt), as in step 1 of reaction sequence 3.
9. D-Fructose 6-phosphate <=> alpha-D-Glucose 6-phosphate. Reaction R13199 (FE374_07750), as in step 2 of reaction sequence 1.
10. alpha-D-Glucose 6-phosphate <=> beta-D-Glucose 6-phosphate (R02739, EC 5.3.1.9). Catalysed by glucose-6-phosphate isomerase: FE374_07750.

## Reaction sequence 11 (genes listed for only part of it)
1. Acetyl-CoA <=> Pyruvate. 2 Reduced ferredoxin + Acetyl-CoA + CO2 + 2 H+ <=> 2 Oxidized ferredoxin + Pyruvate + CoA (R01196, EC 1.2.7.1). Catalysed by pyruvate ferredoxin oxidoreductase alpha subunit: porA (FE374_07260); pyruvate ferredoxin oxidoreductase beta subunit: FE374_07265; pyruvate ferredoxin oxidoreductase gamma subunit: FE374_07255.
2. Pyruvate => Phosphoenolpyruvate. ATP + Pyruvate + H2O <=> AMP + Phosphoenolpyruvate + Orthophosphate (R00199, EC 2.7.9.2). Catalysed by pyruvate, water dikinase: FE374_00875. Alternatively: ATP + Pyruvate + Orthophosphate <=> AMP + Phosphoenolpyruvate + Diphosphate (R00206, EC 2.7.9.1). Catalysed by pyruvate, orthophosphate dikinase: FE374_16600.
3. Phosphoenolpyruvate => Oxaloacetate. Orthophosphate + Oxaloacetate <=> H2O + Phosphoenolpyruvate + CO2 (R00345, EC 4.1.1.31). Catalysed by phosphoenolpyruvate carboxylase: FE374_05410.
Alternative to steps 2-3: Pyruvate => Oxaloacetate. ATP + Pyruvate + HCO3- <=> ADP + Orthophosphate + Oxaloacetate (R00344, EC 6.4.1.1). Catalysed by pyruvate carboxylase: FE374_03305.
4. Oxaloacetate <=> (S)-Malate. Reaction R00342 (FE374_15225), as in step 10 of reaction sequence 2.
5. (S)-Malate <=> Fumarate. Reaction R01082 (FE374_15420), as in step 9 of reaction sequence 2.
6. Fumarate <=> Succinate. Reaction R02164 (FE374_15525, FE374_15520, FE374_15530), as in step 8 of reaction sequence 2.
7. Succinate <=> Succinyl-CoA. Reaction R00405 (sucD, sucC), as in step 7 of reaction sequence 2.
8. Succinyl-CoA <=> 2-Oxoglutarate. Reaction R01197. No gene is listed for this step.
9. 2-Oxoglutarate <=> Isocitrate. Reaction R00267 (FE374_15230), as in step 3 of reaction sequence 2.
10. Isocitrate => cis-Aconitate. Reaction R01900 (acnA, FE374_15075), as in step 2 of reaction sequence 2.
11. cis-Aconitate => Citrate. Reaction R01325 (acnA, FE374_15075), as in step 2 of reaction sequence 2.
12. Citrate => (3S)-Citryl-CoA. Reaction R01322. No gene is listed for this step.
13. (3S)-Citryl-CoA => Oxaloacetate + Acetyl-CoA. Reaction R00354. No gene is listed for this step.

## Reaction sequence 12 (genes listed for only part of it)
1. D-Gluconic acid => 2-Dehydro-3-deoxy-D-gluconate. Reaction R01538. No gene is listed for this step.
2. 2-Dehydro-3-deoxy-D-gluconate => 2-Dehydro-3-deoxy-6-phospho-D-gluconate. ATP + 2-Dehydro-3-deoxy-D-gluconate <=> ADP + 2-Dehydro-3-deoxy-6-phospho-D-gluconate (R01541, EC 2.7.1.45). Catalysed by 2-dehydro-3-deoxygluconokinase: FE374_01260.
3. 2-Dehydro-3-deoxy-6-phospho-D-gluconate <=> D-Glyceraldehyde 3-phosphate + Pyruvate (R05605, EC 4.1.2.14). Catalysed by 2-dehydro-3-deoxyphosphogluconate aldolase / (4S)-4-hydroxy-2-oxoglutarate aldolase: eda (FE374_01265).
4. D-Glyceraldehyde 3-phosphate <=> 3-Phospho-D-glyceroyl phosphate. Reaction R01061 (gap), as in step 6 of reaction sequence 1.
5. 3-Phospho-D-glyceroyl phosphate <=> 3-Phospho-D-glycerate. Reaction R01512 (FE374_07720), as in step 7 of reaction sequence 1.

## Further reactions
Acetyl-CoA => Malonyl-CoA. ATP + Acetyl-CoA + HCO3- <=> ADP + Orthophosphate + Malonyl-CoA (R00742, EC 6.4.1.2). Catalysed by acetyl-CoA/propionyl-CoA/long-chain acyl-CoA carboxylase, biotin carboxylase, biotin carboxyl carrier protein: FE374_04720, FE374_10675.
Propanoyl-CoA => (S)-Methylmalonyl-CoA. ATP + Propanoyl-CoA + HCO3- <=> ADP + Orthophosphate + (S)-Methylmalonyl-CoA (R01859, EC 6.4.1.3). Catalysed by propionyl-CoA carboxylase beta subunit: FE374_04785; acetyl-CoA/propionyl-CoA/long-chain acyl-CoA carboxylase, biotin carboxylase, biotin carboxyl carrier protein: FE374_04720, FE374_10675.
2-Methylfumaryl-CoA <=> 3-Methylfumaryl-CoA (R09283, EC 5.4.1.3). Catalysed by 2-methylfumaryl-CoA isomerase: FE374_03300.
3-Methylfumaryl-CoA => (3S)-Citramalyl-CoA. 3-Methylfumaryl-CoA + H2O <=> (3S)-Citramalyl-CoA (R09282, EC 4.2.1.153). Catalysed by 3-methylfumaryl-CoA hydratase: FE374_03290.
Acetoacetyl-CoA <=> Acetyl-CoA. 2 Acetyl-CoA <=> CoA + Acetoacetyl-CoA (R00238, EC 2.3.1.9). Catalysed by acetyl-CoA C-acetyltransferase: FE374_14370, FE374_17055, FE374_17380.
D-Erythrose 4-phosphate + Glycerone phosphate => Sedoheptulose 1,7-bisphosphate. Sedoheptulose 1,7-bisphosphate <=> Glycerone phosphate + D-Erythrose 4-phosphate (R01829, EC 4.1.2.13). Catalysed by fructose-bisphosphate aldolase, class II: fbaA.
Hydrogen peroxide => Oxygen. 2 Hydrogen peroxide <=> Oxygen + 2 H2O (R00009, EC 1.11.1.6). Catalysed by catalase: FE374_07335.
Glycine => L-Serine. 5,10-Methylenetetrahydrofolate + Glycine + H2O <=> Tetrahydrofolate + L-Serine (R00945, EC 2.1.2.1). Catalysed by glycine hydroxymethyltransferase: FE374_15190.
(S)-Malate <=> Pyruvate. (S)-Malate + NAD+ <=> Pyruvate + CO2 + NADH + H+ (R00214, EC 1.1.1.38). Catalysed by malate dehydrogenase (oxaloacetate-decarboxylating): FE374_12745.
Acetate => Acetyl-CoA. ATP + Acetate + CoA <=> AMP + Diphosphate + Acetyl-CoA (R00235, EC 6.2.1.1). Catalysed by acetyl-CoA synthetase: acs (FE374_02025).
10-Formyltetrahydrofolate => 5,10-Methenyltetrahydrofolate. 5,10-Methenyltetrahydrofolate + H2O <=> 10-Formyltetrahydrofolate + H+ (R01655, EC 3.5.4.9). Catalysed by methylenetetrahydrofolate dehydrogenase (NADP+) / methenyltetrahydrofolate cyclohydrolase: FE374_15185.
5,10-Methenyltetrahydrofolate => 5,10-Methylenetetrahydrofolate. 5,10-Methylenetetrahydrofolate + NADP+ <=> 5,10-Methenyltetrahydrofolate + NADPH (R01220, EC 1.5.1.5). Catalysed by methylenetetrahydrofolate dehydrogenase (NADP+) / methenyltetrahydrofolate cyclohydrolase: FE374_15185.
5,10-Methylenetetrahydrofolate => 5-Methyltetrahydrofolate. 5-Methyltetrahydrofolate + NAD+ <=> 5,10-Methylenetetrahydrofolate + NADH + H+ (R07168, EC 1.5.1.54). Catalysed by methylenetetrahydrofolate reductase (NADH): FE374_00400.
Propanoyl-CoA => Propenoyl-CoA. Propanoyl-CoA + Oxygen <=> Propenoyl-CoA + Hydrogen peroxide (R12356, EC 1.3.3.6). Catalysed by acyl-CoA oxidase: FE374_17045.
3-Oxopropanoate => Acetyl-CoA. 3-Oxopropanoate + CoA + NAD+ <=> Acetyl-CoA + CO2 + NADH + H+ (R00705, EC 1.2.1.18, 1.2.1.27). Catalysed by malonate-semialdehyde dehydrogenase (acetylating) / methylmalonate-semialdehyde dehydrogenase: FE374_14575, FE374_15055.
3-Oxopropanoate => Acetyl-CoA. 3-Oxopropanoate + CoA + NADP+ <=> Acetyl-CoA + CO2 + NADPH + H+ (R00706, EC 1.2.1.18). Catalysed by malonate-semialdehyde dehydrogenase (acetylating) / methylmalonate-semialdehyde dehydrogenase: FE374_14575, FE374_15055.
D-Ribose 5-phosphate <=> 5-Phospho-alpha-D-ribose 1-diphosphate. ATP + D-Ribose 5-phosphate <=> AMP + 5-Phospho-alpha-D-ribose 1-diphosphate (R01049, EC 2.7.6.1). Catalysed by ribose-phosphate pyrophosphokinase: FE374_04050.
2-Oxoglutarate <=> L-Glutamate. L-Glutamate + NADP+ + H2O <=> 2-Oxoglutarate + Ammonia + NADPH + H+ (R00248, EC 1.4.1.3). Catalysed by glutamate dehydrogenase (NAD(P)+): FE374_10705, FE374_14770.
Pyruvate => Acetyl-CoA. Pyruvate + CoA + NAD+ <=> Acetyl-CoA + CO2 + NADH + H+ (R00209, EC 1.2.1.104). Catalysed by pyruvate dehydrogenase E1 component: aceE (FE374_09485); dihydrolipoyl dehydrogenase: lpdA; pyruvate dehydrogenase E2 component (dihydrolipoyllysine-residue acetyltransferase): sucB (FE374_09635).
Butanoyl-CoA => Crotonoyl-CoA. Butanoyl-CoA + FAD <=> FADH2 + Crotonoyl-CoA (R01175, EC 1.3.3.6). Catalysed by acyl-CoA oxidase: FE374_17045.
2-Oxoglutarate => Succinyl-CoA. 2-Oxoglutarate + CoA + NAD+ <=> Succinyl-CoA + CO2 + NADH + H+ (R08549, EC 1.2.1.105). Catalysed by dihydrolipoyl dehydrogenase: lpdA; multifunctional 2-oxoglutarate metabolism enzyme: FE374_13555.
alpha-D-Glucose 6-phosphate <=> beta-D-Fructose 6-phosphate (R02740, EC 5.3.1.9). Catalysed by glucose-6-phosphate isomerase: FE374_07750.
L-Serine => Ammonia + Pyruvate. L-Serine <=> Pyruvate + Ammonia (R00220, EC 4.3.1.19). Catalysed by threonine dehydratase: FE374_04270.
Ammonia => Carbamoyl phosphate. ATP + Ammonia + HCO3- <=> ADP + Carbamoyl phosphate + H2O (R00150, EC 2.7.2.2). Catalysed by carbamate kinase: arcC (FE374_03130).
Formate => CO2. Formate + NAD+ <=> H+ + CO2 + NADH (R00519, EC 1.17.1.9). Catalysed by formate dehydrogenase major subunit: FE374_15650; formate dehydrogenase iron-sulfur subunit: FE374_15645.
D-Gluconic acid => 6-Phospho-D-gluconate. ATP + D-Gluconic acid <=> ADP + 6-Phospho-D-gluconate (R01737, EC 2.7.1.12). Catalysed by gluconokinase: FE374_01290, FE374_18145; gluconokinase: FE374_18620.
Formaldehyde => Formate. Formaldehyde + NAD+ + H2O <=> Formate + NADH + H+ (R00604, EC 1.2.1.46). Catalysed by glutathione-independent formaldehyde dehydrogenase: fdhA (FE374_15635).

The pathway described above: Carbon metabolism - Georgenia yuyongxinii
KEGG pathway gyu01200
Class: Pathway map

Carbon metabolism is the most basic aspect of life. This map presents an overall view of central carbon metabolism, where the number of carbons is shown for each compound denoted by a circle, excluding a cofactor (CoA, CoM, THF, or THMPT) that is replaced by an asterisk. The map contains carbon utilization pathways of glycolysis (map00010), pentose phosphate pathway (map00030), and citrate cycle (map00020), and six known carbon fixation pathways (map00710 and map00720) as well as some pathways of methane metabolism (map00680). The six carbon fixation pathways are: (1) reductive pentose phosphate cycle (Calvin cycle) in plants and cyanobacteria that perform oxygenic photosynthesis, (2) reductive citrate cycle in photosynthetic green sulfur bacteria and some chemolithoautotrophs, (3) 3-hydroxypropionate bi-cycle in photosynthetic green nonsulfur bacteria, two variants of 4-hydroxybutyrate pathways in Crenarchaeota called (4) hydroxypropionate-hydroxybutyrate cycle and (5) dicarboxylate-hydroxybutyrate cycle, and (6) reductive acetyl-CoA pathway in methanogenic bacteria.

## Modules complete in this genome
Serine biosynthesis, glycerate-3P => serine (M00020)
Cysteine biosynthesis, serine => cysteine (M00021)
Citrate cycle, first carbon oxidation, oxaloacetate => 2-oxoglutarate (M00010)
Citrate cycle, second carbon oxidation, 2-oxoglutarate => oxaloacetate (M00011)
Glyoxylate cycle (M00012)
Glycolysis, core module involving three-carbon compounds (M00002)
PRPP biosynthesis, ribose-5P => PRPP (M00005)
Glycolysis (Embden-Meyerhof pathway), glucose => pyruvate (M00001)
Pentose phosphate pathway, non-oxidative phase, fructose-6P => ribose-5P (M00007)
Citrate cycle (TCA cycle, Krebs cycle) (M00009)
Glycine cleavage system (M00621)
Phosphate acetyltransferase-acetate kinase pathway, acetyl-CoA => acetate (M00579)
CAM (Crassulacean acid metabolism), dark (M00168)
Pyruvate oxidation, pyruvate => acetyl-CoA (M00307)
Methylcitrate cycle (M00982)
